NAD biosynthesis from 2-amino-3-carboxymuconate semialdehyde in an organism or community that the file does not name
Subsystem of bin_013 (David-Lee86/min-com-choc), a genome-scale metabolic model of an organism or community that the file does not name. It holds 4 reactions and 3 genes.

1. rxn02989 (RXN-5721)
   2-amino-3-carboxymuconate-6-semialdehyde → quinolinate + H2O + H+  (cytosol)

2. Nicotinate-nucleotide:pyrophosphate phosphoribosyltransferase (QUINOPRIBOTRANS-RXN)
   5-phospho-α-D-ribose 1-diphosphate + quinolinate + 2 H+ → β-nicotinate D-ribonucleotide + diphosphate + CO2  (cytosol)
   Genes: bin_013_contig13_6385_7167_+

3. ATP:nicotinamide-nucleotide adenylyltransferase (NICONUCADENYLYLTRAN-RXN)
   β-nicotinate D-ribonucleotide + ATP + H+ → nicotinate adenine dinucleotide + diphosphate  (cytosol)
   Genes: bin_013_contig21_27890_28534_-

4. NAD+ synthase (glutamine-hydrolyzing) (NAD-SYNTH-GLN-RXN)
   ATP + nicotinate adenine dinucleotide + L-glutamine + H2O → H+ + L-glutamate + AMP + diphosphate + NAD+  (cytosol)
   Genes: bin_013_contig59_7230_8057_+

Genes: bin_013_contig21_27890_28534_-, bin_013_contig13_6385_7167_+, bin_013_contig59_7230_8057_+